Path2Models BMID000000142093: Isoquinoline alkaloid biosynthesis
Organism: Escherichia coli O104:H4 (strain 2011C-3493)
3 reactions and 3 genes.
The model assigns no subsystems; reactions are grouped by the KEGG pathway of their KEGG reaction, so a group may be only a fragment of its pathway. Arrows are two-way because the pipeline did not curate directions.

reaction | equation | compartment | EC | gene rule | PMID
MNXR222_i: 4-(2-Aminoethyl)-1,2-benzenediol:oxygen oxidoreductase(deaminating)(flavin-containing) | H2O + dopamine + dioxygen <-> 3,4-dihydroxyphenylacetaldehyde + NH4(+) + hydrogen peroxide | intracellular | 1.4.3.21, 1.4.3.4, 1.4.3.6, 1.4.9.2 | O3K_13540 | -
MNXR14134_i: L-Tyrosine:oxygen oxidoreductase (deaminating) | H(+) + H2O + dioxygen + L-tyrosine zwitterion <-> H(+) + NH4(+) + 3-(4-hydroxyphenyl)pyruvate + hydrogen peroxide | intracellular | 1.4.3.2 | O3K_09310 or O3K_23585 | -
MNXR32524_i: L-tyrosine:2-oxoglutarate aminotransferase | 2-oxoglutarate + L-tyrosine zwitterion <-> 3-(4-hydroxyphenyl)pyruvate + L-glutamate | intracellular | 2.6.1.1, 2.6.1.5, 2.6.1.57, 2.6.1.9 | O3K_09310 or O3K_23585 | -